# Cardiolipin Biosynthesis CL(14:0/i-17:0/a-21:0/i-21:0) (SMP0278282)

Organism: Mus musculus
Category: Metabolite Pathway / Metabolic

## Summary
Cardiolipin (CL) is an important component of the inner mitochondrial membrane where it constitutes about 20% of the total lipid composition. It is essential for the optimal function of numerous enzymes that are involved in mitochondrial energy metabolism (Wikipedia). Cardiolipin biosynthesis occurs mainly in the mitochondria, but there also exists an alternative synthesis route for CDP-diacylglycerol that takes place in the endoplasmic reticulum. This second route may supplement this pathway. All membrane-localized enzymes are coloured dark green in the image. First, dihydroxyacetone phosphate (or glycerone phosphate) from glycolysis is used by the cytosolic enzyme glycerol-3-phosphate dehydrogenase [NAD(+)] to synthesize sn-glycerol 3-phosphate. Second, the mitochondrial outer membrane enzyme glycerol-3-phosphate acyltransferase esterifies an acyl-group to the sn-1 position of sn-glycerol 3-phosphate to form 1-acyl-sn-glycerol 3-phosphate (lysophosphatidic acid or LPA). Third, the enzyme 1-acyl-sn-glycerol-3-phosphate acyltransferase converts LPA into phosphatidic acid (PA or 1,2-diacyl-sn-glycerol 3-phosphate) by esterifying an acyl-group to the sn-2 position of the glycerol backbone. PA is then transferred to the inner mitochondrial membrane to continue cardiolipin synthesis. Fourth, magnesium-dependent phosphatidate cytidylyltransferase catalyzes the conversion of PA into CDP-diacylglycerol. Fifth, CDP-diacylglycerol--glycerol-3-phosphate 3-phosphatidyltransferase synthesizes phosphatidylglycerophosphate (PGP). Sixth, phosphatidylglycerophosphatase and protein-tyrosine phosphatase dephosphorylates PGP to form phosphatidylglycerol (PG). Last, cardiolipin synthase catalyzes the synthesis of cardiolipin by transferring a phosphatidyl group from a second CDP-diacylglycerol to PG. It requires a divalent metal cation cofactor.

## References
PMID 3027100, PMID 3755721, PMID 3015943, PMID 1721057, PMID 16682971, PMID 16141072